One subsystem of AGORA2 Mycobacterium abscessus 5S 0304, a genome-scale metabolic model of Mycobacterium abscessus 5S 0304, version 2.01: 14 reactions and 15 genes.
Reactions are grouped by the subsystem they have in other AGORA2 strains.

1. 5aizc decarboxylase, EC 4.1.1.21
   5-amino-1-(5-phospho-D-ribosyl)imidazole-4-carboxylate + H+ → 5-amino-1-(5-phospho-D-ribosyl)imidazole + CO2  (cytoplasm)
   Genes: (HJ82_RS11400 and HJ82_RS11395) or HJ82_RS11395 or HJ82_RS11400

2. Adenosine Deaminase, EC 3.5.4.4
   Adenosine + H2O + H+ → Inosine + Ammonium  (cytoplasm)
   Genes: HJ82_RS11120

3. Purine-Nucleoside Phosphorylase (Inosine), EC 2.4.2.1, 2.4.2.15
   Inosine + phosphate ⇌ Hypoxanthine + alpha-D-Ribose 1-phosphate  (cytoplasm)
   Genes: HJ82_RS11170

4. Purine-Nucleoside Phosphorylase (Deoxyinosine), EC 2.4.2.1, 2.4.2.4
   Deoxyinosine + phosphate ⇌ 2-Deoxy-D-ribose 1-phosphate + Hypoxanthine  (cytoplasm)
   Genes: HJ82_RS11170

5. Purine-Nucleoside Phosphorylase (Deoxyadenosine), EC 2.4.2.1
   2-deoxyadenosine + phosphate ⇌ 2-Deoxy-D-ribose 1-phosphate + Adenine  (cytoplasm)
   Genes: HJ82_RS11170

6. Purine-Nucleoside Phosphorylase (Deoxyguanosine), EC 2.4.2.1, 2.4.2.4
   Deoxyguanosine + phosphate ⇌ 2-Deoxy-D-ribose 1-phosphate + Guanine  (cytoplasm)
   Genes: HJ82_RS11170

7. Guanine Deaminase, EC 3.5.4.3
   Guanine + H2O + H+ → Ammonium + Xanthine  (cytoplasm)
   Genes: HJ82_RS15110 or HJ82_RS15105 or HJ82_RS04635

8. Xanthine phosphoribosyltransferase, reversible, EC 2.4.2.22, 2.4.2.8
   Diphosphate + Xanthosine 5-phosphate ⇌ 5-Phospho-alpha-D-ribose 1-diphosphate + Xanthine  (cytoplasm)
   Genes: HJ82_RS02610

9. Xanthine:NAD+ Oxidoreductase, EC 1.17.1.4
   H2O + NAD+ + Xanthine → H+ + NADH + Urate  (cytoplasm)
   Genes: HJ82_RS15115 and HJ82_RS15120 and HJ82_RS15120

10. urate[c]:oxygen oxidoreductase, EC 1.7.3.3
   H2O + O2 + Urate → 5-Hydroxyisourate + Hydrogen peroxide  (cytoplasm)
   Genes: HJ82_RS15090 or HJ82_RS02640

11. Purine-Nucleoside Phosphorylase (Guanosine), EC 2.4.2.1, 2.4.2.15
   Guanosine + phosphate ⇌ Guanine + alpha-D-Ribose 1-phosphate  (cytoplasm)
   Genes: HJ82_RS11170

12. adenosine hydrolase, EC 3.2.2.8
   Adenosine + H2O → Adenine + D-ribose  (cytoplasm)
   Genes: HJ82_RS10930

13. Allantoate amidinohydrolase, EC 3.5.3.4
   allantoate + H2O ⇌ (-)-Ureidoglycolate + Urea  (cytoplasm)
   Genes: HJ82_RS15045

14. (S)(+)-Allantoin racemase
   Allantoin ⇌ (R)-Allantoin  (cytoplasm)
   Genes: HJ82_RS15075

Subsystem: Purine catabolism